One subsystem of B_longum_NCC2705 (cumbof/muODE), a genome-scale metabolic model of an organism or community that the file does not name: 12 reactions and 3 genes.

1. methionine aminotransferase, EC 2.6.1.1, 2.6.1.57, 2.6.1.5, 2.6.1.27
   L-Tyrosine + 4-methylthio 2-oxobutyrate <-> L-Methionine + p-hydroxyphenylpyruvate  (cytosol)
   Genes: NC_004307_2_1338 or NC_004307_2_1542 or NC_004307_2_471

2. 2-keto-4-methylthiobutyrate transamination, EC 2.6.1.1, 2.6.1.57, 2.6.1.27
   L-Glutamate + 4-methylthio 2-oxobutyrate <-> 2-Oxoglutarate + L-Methionine  (cytosol)
   Genes: NC_004307_2_1338 or NC_004307_2_1542 or NC_004307_2_471

3. L-Aspartate:2-oxoglutarate aminotransferase, EC 2.6.1.1, 2.6.1.57, 2.6.1.27
   2-Oxoglutarate + L-Aspartate <-> L-Glutamate + Oxaloacetate  (cytosol)
   Genes: NC_004307_2_1338 or NC_004307_2_1542 or NC_004307_2_471

4. L-Tryptophan:2-oxoglutarate aminotransferase, EC 2.6.1.1, 2.6.1.57, 2.6.1.27
   2-Oxoglutarate + L-Tryptophan <-> L-Glutamate + Indolepyruvate  (cytosol)
   Genes: NC_004307_2_1338 or NC_004307_2_1542 or NC_004307_2_471

5. L-Phenylalanine:2-oxoglutarate aminotransferase, EC 2.6.1.1, 2.6.1.57, 2.6.1.27
   2-Oxoglutarate + L-Phenylalanine <-> L-Glutamate + Phenylpyruvate  (cytosol)
   Genes: NC_004307_2_1338 or NC_004307_2_1542 or NC_004307_2_471

6. L-Tyrosine:2-oxoglutarate aminotransferase, EC 2.6.1.1, 2.6.1.57, 2.6.1.27
   2-Oxoglutarate + L-Tyrosine <-> L-Glutamate + p-hydroxyphenylpyruvate  (cytosol)
   Genes: NC_004307_2_1338 or NC_004307_2_1542 or NC_004307_2_471

7. L-Cysteine:2-oxoglutarate aminotransferase, EC 2.6.1.1, 2.6.1.57, 2.6.1.27
   2-Oxoglutarate + L-Cysteine <-> L-Glutamate + Mercaptopyruvate  (cytosol)
   Genes: NC_004307_2_1338 or NC_004307_2_1542 or NC_004307_2_471

8. L-Cysteate:2-oxoglutarate aminotransferase, EC 2.6.1.1, 2.6.1.57, 2.6.1.27
   2-Oxoglutarate + L-Cysteate <-> L-Glutamate + 3-Sulfopyruvate  (cytosol)
   Genes: NC_004307_2_1338 or NC_004307_2_1542 or NC_004307_2_471

9. 3-Sulfino-L-alanine:2-oxoglutarate aminotransferase, EC 2.6.1.1, 2.6.1.57, 2.6.1.27
   2-Oxoglutarate + 3-Sulfinoalanine <-> L-Glutamate + 3-Sulfinopyruvate  (cytosol)
   Genes: NC_004307_2_1338 or NC_004307_2_1542 or NC_004307_2_471

10. 5-Hydroxy-L-tryptophan:2-oxoglutarate aminotransferase, EC 2.6.1.1, 2.6.1.57, 2.6.1.27
   2-Oxoglutarate + 5-Hydroxy-L-tryptophan <-> L-Glutamate + 5-Hydroxyindolepyruvate  (cytosol)
   Genes: NC_004307_2_1338 or NC_004307_2_1542 or NC_004307_2_471

11. L-erythro-4-Hydroxyglutamate:2-oxoglutarate aminotransferase, EC 2.6.1.1, 2.6.1.57, 2.6.1.27
   2-Oxoglutarate + (2S,4R)-2-amino-4-hydroxypentanedioate <-> L-Glutamate + (2R)-2-hydroxy-4-oxopentanedioate  (cytosol)
   Genes: NC_004307_2_1338 or NC_004307_2_1542 or NC_004307_2_471

12. L-arogenate:2-oxoglutarate aminotransferase, EC 2.6.1.1, 2.6.1.57, 2.6.1.27
   Oxaloacetate + Pretyrosine <-> L-Aspartate + Prephenate  (cytosol)
   Genes: NC_004307_2_1338 or NC_004307_2_1542 or NC_004307_2_471

Genes: NC_004307_2_1338, NC_004307_2_1542, NC_004307_2_471

Subsystem: L-tyrosine degradation IV (to 4-methylphenol)